Metabolic pathways - Sulfolobales archaeon HS-7 (part 4 of 4)
KEGG pathway sahs01100
Organism: Sulfolobales archaeon HS-7 (Prokaryotes > Archaea > Thermoproteota > unclassified Sulfolobales)
The steps and any description are KEGG's general ones. This genome's genes are matched to them by orthology.

## Further reactions
Glyoxylate <=> Glycolate. Glycolate + Acceptor <=> Glyoxylate + Reduced acceptor (R00476, EC 1.1.99.14). Catalysed by glycolate dehydrogenase FAD-linked subunit: HS7_03440.
Acetate <=> Acetyl-CoA. ATP + Acetate + CoA <=> ADP + Acetyl-CoA + Orthophosphate (R00229, EC 6.2.1.13). Catalysed by acetate---CoA ligase (ADP-forming): HS7_01870.
Acetate <=> Acetyl adenylate. ATP + Acetate <=> Diphosphate + Acetyl adenylate (R00316, EC 6.2.1.1). Catalysed by acetyl-CoA synthetase: HS7_02430, HS7_02440, HS7_03220, HS7_10900.
Acetyl adenylate <=> Acetyl-CoA. Acetyl adenylate + CoA <=> AMP + Acetyl-CoA (R00236, EC 6.2.1.1). Catalysed by acetyl-CoA synthetase: HS7_02430, HS7_02440, HS7_03220, HS7_10900.
Acetaldehyde <=> Acetate. Acetaldehyde + NAD+ + H2O <=> Acetate + NADH + H+ (R00710, EC 1.2.1.3). Catalysed by aldehyde dehydrogenase (NAD+): HS7_10320.
Acetyl phosphate <=> Acetate. Acetyl phosphate + H2O <=> Acetate + Orthophosphate (R00317, EC 3.6.1.7). Catalysed by acylphosphatase: HS7_18890.
L-Cysteate <=> 3-Sulfopyruvate. L-Cysteate + 2-Oxoglutarate <=> 3-Sulfopyruvate + L-Glutamate (R02433, EC 2.6.1.1). Catalysed by aspartate aminotransferase: HS7_18810.
3-Sulfinylpyruvate <=> 3-Sulfino-L-alanine. 3-Sulfino-L-alanine + 2-Oxoglutarate <=> 3-Sulfinylpyruvate + L-Glutamate (R02619, EC 2.6.1.1). Catalysed by aspartate aminotransferase: HS7_18810.
Mercaptopyruvate <=> L-Cysteine. L-Cysteine + 2-Oxoglutarate <=> Mercaptopyruvate + Glutamate (R00896, EC 2.6.1.1). Catalysed by aspartate aminotransferase: HS7_18810.
Phosphoenolpyruvate <=> Pyruvate. Nucleoside triphosphate + Pyruvate <=> NDP + Phosphoenolpyruvate (R02320, EC 2.7.1.40). Catalysed by pyruvate kinase: HS7_03980, HS7_04830.
2-Oxoglutarate <=> Succinyl-CoA. 2-Oxoglutarate + CoA + NAD+ <=> Succinyl-CoA + CO2 + NADH + H+ (R08549, EC 1.2.1.105). Catalysed by dihydrolipoyl dehydrogenase: HS7_00440, HS7_09160, HS7_16080, HS7_16140.
5'-Methylthioadenosine <=> 5'-S-Methyl-5'-thioinosine. 5'-Methylthioadenosine + H2O <=> 5'-S-Methyl-5'-thioinosine + Ammonia (R09660, EC 3.5.4.31). Catalysed by 5-methylthioadenosine/S-adenosylhomocysteine deaminase: HS7_06100.
2-Methylpropanoyl-CoA <=> 2-Methylprop-2-enoyl-CoA. 2-Methylpropanoyl-CoA + Acceptor <=> 2-Methylprop-2-enoyl-CoA + Reduced acceptor (R02661, EC 1.3.8.7). Catalysed by acyl-CoA dehydrogenase: HS7_15760.
2-Methylprop-2-enoyl-CoA <=> (S)-3-Hydroxyisobutyryl-CoA. 2-Methylprop-2-enoyl-CoA + H2O <=> (S)-3-Hydroxyisobutyryl-CoA (R04224, EC 4.2.1.17). Catalysed by enoyl-CoA hydratase: HS7_15890.
(S)-3-Hydroxyisobutyrate <=> (S)-Methylmalonate semialdehyde. (S)-3-Hydroxyisobutyrate + NAD+ <=> (S)-Methylmalonate semialdehyde + NADH + H+ (R05066, EC 1.1.1.31). Catalysed by 3-hydroxyisobutyrate dehydrogenase: HS7_14810.
(S)-Methylmalonate semialdehyde <=> Methylmalonate. (S)-Methylmalonate semialdehyde + NAD+ + H2O <=> Methylmalonate + NADH + H+ (R03869, EC 1.2.1.3). Catalysed by aldehyde dehydrogenase (NAD+): HS7_10320.
4-Hydroxyphenylacetate <=> 3,4-Dihydroxyphenylacetate. 4-Hydroxyphenylacetate + Oxygen + NADH + H+ <=> 3,4-Dihydroxyphenylacetate + NAD+ + H2O (R02698, EC 1.14.14.9). Catalysed by 4-hydroxyphenylacetate 3-monooxygenase: HS7_01940.
Itaconate <=> Itaconyl-CoA. ATP + Itaconate + CoA <=> ADP + Orthophosphate + Itaconyl-CoA (R02404, EC 6.2.1.5). Catalysed by succinyl-CoA synthetase alpha subunit: HS7_08700; succinyl-CoA synthetase beta subunit: HS7_08710.
GDP <=> GTP. GTP + Pyruvate <=> GDP + Phosphoenolpyruvate (R00430, EC 2.7.1.40). Catalysed by pyruvate kinase: HS7_03980, HS7_04830.
GTP <=> 3',5'-Cyclic GMP. GTP <=> 3',5'-Cyclic GMP + Diphosphate (R00434, EC 4.6.1.1). Catalysed by adenylate cyclase, class 2: HS7_07890.
3',5'-Cyclic GMP <=> GMP. 3',5'-Cyclic GMP + H2O <=> GMP (R01234, EC 3.1.4.17). Catalysed by 3',5'-cyclic-nucleotide phosphodiesterase: HS7_10640.
dGTP <=> dGMP. dGTP + H2O <=> dGMP + Diphosphate (R01855, EC 3.6.1.-). Catalysed by XTP/dITP diphosphohydrolase: HS7_06540.
GTP <=> 2-Amino-5-formylamino-6-(5-phospho-D-ribosylamino)pyrimidin-4(3H)-one. GTP + 3 H2O <=> 2-Amino-5-formylamino-6-(5-phospho-D-ribosylamino)pyrimidin-4(3H)-one + 2 Orthophosphate (R07306, EC 3.5.4.29). Catalysed by GTP cyclohydrolase IIa: HS7_02920.
Folinic acid <=> 5,10-Methenyltetrahydrofolate. ATP + Folinic acid + H+ <=> ADP + Orthophosphate + 5,10-Methenyltetrahydrofolate (R02301, EC 6.3.3.2). Catalysed by 5-formyltetrahydrofolate cyclo-ligase: HS7_09630.
Adenylyl sulfate <=> P1,P4-Bis(5'-adenosyl)tetraphosphate. Adenylyl sulfate + ATP <=> Sulfate + P1,P4-Bis(5'-adenosyl)tetraphosphate (R01618, EC 2.7.7.53). Catalysed by ATP adenylyltransferase: HS7_07400.
P1,P4-Bis(5'-adenosyl)tetraphosphate <=> ADP. ADP + ATP <=> Orthophosphate + P1,P4-Bis(5'-adenosyl)tetraphosphate (R00126, EC 2.7.7.53). Catalysed by ATP adenylyltransferase: HS7_07400.
ATP <=> 3',5'-Cyclic AMP. ATP <=> 3',5'-Cyclic AMP + Diphosphate (R00089, EC 4.6.1.1). Catalysed by adenylate cyclase, class 2: HS7_07890.
3',5'-Cyclic AMP <=> AMP. 3',5'-Cyclic AMP + H2O <=> AMP (R00191, EC 3.1.4.17). Catalysed by 3',5'-cyclic-nucleotide phosphodiesterase: HS7_10640.
dATP <=> dADP. dATP + Pyruvate <=> dADP + Phosphoenolpyruvate (R01138, EC 2.7.1.40). Catalysed by pyruvate kinase: HS7_03980, HS7_04830.
dADP <=> dAMP. ATP + dAMP <=> ADP + dADP (R01547, EC 2.7.4.3). Catalysed by adenylate kinase: HS7_10090; adenylate kinase: HS7_18680.
Hydrogen sulfide <=> Sulfur. Hydrogen sulfide + NAD+ <=> Sulfur + NADH + H+ (R10419, EC 1.8.1.18). Catalysed by CoA-dependent NAD(P)H sulfur oxidoreductase: HS7_03670.
Hydrogen sulfide <=> Sulfur. Hydrogen sulfide + NADP+ <=> Sulfur + NADPH + H+ (R10438, EC 1.8.1.18). Catalysed by CoA-dependent NAD(P)H sulfur oxidoreductase: HS7_03670.
Cob(I)yrinate a,c diamide <=> Adenosyl cobyrinate a,c diamide. Cob(I)yrinate a,c diamide + ATP <=> Adenosyl cobyrinate a,c diamide + Triphosphate (R05220, EC 2.5.1.17). Catalysed by cob(I)alamin adenosyltransferase: HS7_18360.
D-Fructose 1-phosphate <=> Glycerone phosphate. D-Fructose 1-phosphate <=> Glycerone phosphate + D-Glyceraldehyde (R02568, EC 4.1.2.13). Catalysed by fructose 1,6-bisphosphate aldolase/phosphatase: HS7_05430; fructose-bisphosphate aldolase, class I: HS7_00170.
alpha-D-Glucose <=> beta-D-Glucose (R01602, EC 5.1.3.3). Catalysed by aldose 1-epimerase: HS7_03370.
alpha-D-Glucose <=> Dextrin. Dextrin + H2O <=> D-Glucose + Dextrin (R01791, EC 3.2.1.3). Catalysed by glucoamylase: HS7_05080.
Cytidine <=> Uridine. Cytidine + H2O <=> Uridine + Ammonia (R01878, EC 3.5.4.5). Catalysed by cytidine deaminase: cdd (HS7_06820).
CDP <=> CMP. ATP + CMP <=> ADP + CDP (R00512, EC 2.7.4.25). Catalysed by CMP/dCMP kinase: HS7_05930.
dCTP <=> dUTP. dCTP + H2O <=> dUTP + Ammonia (R02325, EC 3.5.4.13). Catalysed by dCTP deaminase: HS7_18250.
dUDP <=> dUMP. ATP + dUMP <=> ADP + dUDP (R02098, EC 2.7.4.9). Catalysed by dTMP kinase: HS7_18330.
L-Serine <=> 5,10-Methylenetetrahydromethanopterin. L-Serine + 5,6,7,8-Tetrahydromethanopterin <=> 5,10-Methylenetetrahydromethanopterin + Glycine + H2O (R09099, EC 2.1.2.1). Catalysed by glycine hydroxymethyltransferase: HS7_19210.
Heme <=> Heme O. Heme + H2O + trans,trans-Farnesyl diphosphate <=> Heme O + Diphosphate (R07411, EC 2.5.1.141). Catalysed by heme o synthase: HS7_05740.
Hydroxyproline <=> L-1-Pyrroline-3-hydroxy-5-carboxylate. Hydroxyproline + NAD+ <=> L-1-Pyrroline-3-hydroxy-5-carboxylate + NADH + H+ (R03291, EC 1.5.1.2). Catalysed by pyrroline-5-carboxylate reductase: HS7_02780.
Hydroxyproline <=> L-1-Pyrroline-3-hydroxy-5-carboxylate. Hydroxyproline + NADP+ <=> L-1-Pyrroline-3-hydroxy-5-carboxylate + NADPH + H+ (R03293, EC 1.5.1.2). Catalysed by pyrroline-5-carboxylate reductase: HS7_02780.
alpha-D-Ribose 1-phosphate <=> D-Ribose 5-phosphate (R01057, EC 5.4.2.2). Catalysed by phosphomannomutase / phosphoglucomutase: HS7_16760.
UMP <=> Uracil. UMP + Diphosphate <=> Uracil + 5-Phospho-alpha-D-ribose 1-diphosphate (R00966, EC 2.4.2.9). Catalysed by uracil phosphoribosyltransferase: HS7_06810.
Riboflavin <=> FMN. CTP + Riboflavin <=> CDP + FMN (R08574, EC 2.7.1.161). Catalysed by riboflavin kinase, archaea type: HS7_19280.
Thiamin diphosphate <=> Thiamin monophosphate. Thiamin diphosphate + H2O <=> Thiamin monophosphate + Orthophosphate (R00615, EC 3.6.1.15). Catalysed by nucleoside-triphosphatase: HS7_04660.
Thiamin diphosphate <=> Thiamin triphosphate. Thiamin diphosphate + ADP <=> Thiamin triphosphate + AMP (R11319, EC 2.7.4.3). Catalysed by adenylate kinase: HS7_10090.
Inositol 1-phosphate <=> myo-Inositol. Inositol 1-phosphate + H2O <=> myo-Inositol + Orthophosphate (R01185, EC 3.1.3.25). Catalysed by myo-inositol-1(or 4)-monophosphatase: HS7_16790.
Sucrose <=> D-Glucose + D-Fructose. Sucrose + H2O <=> D-Fructose + D-Glucose (R00801, EC 3.2.1.20). Catalysed by alpha-glucosidase: HS7_04900, HS7_11740.
D-Glucose + ADP-glucose <=> alpha,alpha-Trehalose. ADP-glucose + D-Glucose <=> alpha,alpha-Trehalose + ADP (R08946, EC 2.4.1.245). Catalysed by trehalose synthase: HS7_05280.
alpha,alpha-Trehalose <=> D-Glucose. alpha,alpha-Trehalose + H2O <=> 2 D-Glucose (R00010, EC 3.2.1.28). Catalysed by alpha,alpha-trehalase: HS7_11320.
UDP-glucose <=> alpha,alpha-Trehalose. UDP-glucose + D-Glucose <=> alpha,alpha-Trehalose + UDP (R11306, EC 2.4.1.245). Catalysed by trehalose synthase: HS7_05280.
D-Glucuronolactone <=> D-Glucarate. D-Glucuronolactone + NAD+ + 2 H2O <=> D-Glucarate + NADH + H+ (R02957, EC 1.2.1.3). Catalysed by aldehyde dehydrogenase (NAD+): HS7_10320.
O-Succinyl-L-homoserine <=> 2-Oxobutanoate. O-Succinyl-L-homoserine + H2O <=> 2-Oxobutanoate + Succinate + Ammonia (R00999, EC 2.5.1.48). Catalysed by cystathionine gamma-synthase: HS7_16730.
O-Succinyl-L-homoserine <=> L-Homocysteine. O-Succinyl-L-homoserine + Hydrogen sulfide <=> L-Homocysteine + Succinate (R01288, EC 2.5.1.48). Catalysed by cystathionine gamma-synthase: HS7_16730.
Indole-3-acetaldehyde <=> Indole-3-acetate. Indole-3-acetaldehyde + NAD+ + H2O <=> Indole-3-acetate + NADH + H+ (R02678, EC 1.2.1.3). Catalysed by aldehyde dehydrogenase (NAD+): HS7_10320.
Nicotinate D-ribonucleotide <=> Nicotinate. Nicotinate D-ribonucleotide + Diphosphate + ADP + Orthophosphate <=> Nicotinate + 5-Phospho-alpha-D-ribose 1-diphosphate + ATP + H2O + H+ (R01724, EC 6.3.4.21). Catalysed by nicotinate phosphoribosyltransferase: HS7_21000.
NAD+ <=> NADP+. ATP + NAD+ <=> ADP + NADP+ (R00104, EC 2.7.1.23). Catalysed by NAD+ kinase: HS7_09770.
dGDP <=> dGTP. dGTP + Pyruvate <=> dGDP + Phosphoenolpyruvate (R01858, EC 2.7.1.40). Catalysed by pyruvate kinase: HS7_03980, HS7_04830.
dCDP <=> dCMP. ATP + dCMP <=> ADP + dCDP (R01665, EC 2.7.4.25). Catalysed by CMP/dCMP kinase: HS7_05930.
Formate <=> CO2. Formate + NAD+ <=> H+ + CO2 + NADH (R00519, EC 1.17.1.9). Catalysed by formate dehydrogenase major subunit: HS7_14250.
Indole <=> L-Tryptophan. L-Serine + Indole <=> L-Tryptophan + H2O (R00674, EC 4.2.1.20). Catalysed by tryptophan synthase alpha chain: HS7_18870; tryptophan synthase beta chain: HS7_17610; tryptophan synthase beta chain: HS7_18880.
D-Glucono-1,5-lactone <=> D-Glucose. D-Glucose + NADP+ <=> D-Glucono-1,5-lactone + NADPH + H+ (R07147, EC 1.1.1.359). Catalysed by aldose 1-dehydrogenase [NAD(P)+]: HS7_05220.
Thiamine <=> 5-(2-Hydroxyethyl)-4-methylthiazole + 4-Amino-5-hydroxymethyl-2-methylpyrimidine. Thiamine + H2O <=> 4-Amino-5-hydroxymethyl-2-methylpyrimidine + 5-(2-Hydroxyethyl)-4-methylthiazole + H+ (R02133, EC 3.5.99.2). Catalysed by thiaminase (transcriptional activator TenA): HS7_00820.
4-Amino-5-aminomethyl-2-methylpyrimidine <=> 4-Amino-5-hydroxymethyl-2-methylpyrimidine. 4-Amino-5-aminomethyl-2-methylpyrimidine + H2O <=> 4-Amino-5-hydroxymethyl-2-methylpyrimidine + Ammonia (R09993, EC 3.5.99.2). Catalysed by thiaminase (transcriptional activator TenA): HS7_00820.
3-Oxopimeloyl-CoA <=> Glutaryl-CoA. 3-Oxopimeloyl-CoA + CoA <=> Glutaryl-CoA + Acetyl-CoA (R05586, EC 2.3.1.16). Catalysed by acetyl-CoA acyltransferase: HS7_10150.
Starch <=> alpha-D-Glucose. Starch + H2O <=> D-Glucose + Starch (R01790, EC 3.2.1.3). Catalysed by glucoamylase: HS7_05080.
Starch <=> Dextrin. Starch <=> Dextrin + Maltose (R02112, EC 3.2.1.1). Catalysed by alpha-amylase: HS7_01500.
Maltodextrin <=> Maltose. Maltodextrin + H2O <=> Maltose (R11262, EC 3.2.1.1). Catalysed by alpha-amylase: HS7_01500.
Maltose <=> D-Glucose. Maltose + H2O <=> 2 D-Glucose (R00028, EC 3.2.1.20). Catalysed by alpha-glucosidase: HS7_04900, HS7_11740.
S-Adenosyl-L-homocysteine <=> S-Inosyl-L-homocysteine. S-Adenosyl-L-homocysteine + H2O <=> S-Inosyl-L-homocysteine + Ammonia (R00193, EC 3.5.4.28). Catalysed by 5-methylthioadenosine/S-adenosylhomocysteine deaminase: HS7_06100.
4a-Hydroxytetrahydrobiopterin <=> Dihydrobiopterin. 4a-Hydroxytetrahydrobiopterin <=> Dihydrobiopterin + H2O (R04734, EC 4.2.1.96). Catalysed by 4a-hydroxytetrahydrobiopterin dehydratase: HS7_19580.
(2R)-3-Sulfolactate <=> Pyruvate. (2R)-3-Sulfolactate <=> Pyruvate + HSO3- (R07633, EC 4.4.1.24). Catalysed by (2R)-sulfolactate sulfo-lyase subunit alpha: HS7_03840; (2R)-sulfolactate sulfo-lyase subunit beta: HS7_03850.
Reduced FMN <=> Prenylated FMNH2. Dimethylallyl phosphate + Reduced FMN <=> Prenylated FMNH2 + Orthophosphate (R11225, EC 2.5.1.129). Catalysed by flavin prenyltransferase: HS7_05400.
Molybdoenzyme molybdenum cofactor <=> Cytidylyl molybdenum cofactor. Molybdoenzyme molybdenum cofactor + CTP <=> Cytidylyl molybdenum cofactor + Diphosphate (R11582, EC 2.7.7.76). Catalysed by molybdenum cofactor cytidylyltransferase: HS7_16220.
Propanoate <=> Propanoyl-CoA. ATP + Propanoate + CoA <=> ADP + Orthophosphate + Propanoyl-CoA (R00920, EC 6.2.1.13). Catalysed by acetate---CoA ligase (ADP-forming): HS7_01870.
Propanoate <=> Propanoyl-CoA. ATP + Propanoate + CoA <=> AMP + Diphosphate + Propanoyl-CoA (R00925, EC 6.2.1.1). Catalysed by acetyl-CoA synthetase: HS7_02430, HS7_02440, HS7_03220, HS7_10900.
myo-Inositol 4-phosphate <=> myo-Inositol. myo-Inositol 4-phosphate + H2O <=> myo-Inositol + Orthophosphate (R01186, EC 3.1.3.25). Catalysed by myo-inositol-1(or 4)-monophosphatase: HS7_16790.
4-Aminobutyraldehyde <=> 4-Aminobutanoate. 4-Aminobutyraldehyde + NADP+ + H2O <=> 4-Aminobutanoate + NADPH + H+ (R01986, EC 1.2.1.3). Catalysed by aldehyde dehydrogenase (NAD+): HS7_10320.
4-Aminobutyraldehyde <=> 4-Aminobutanoate. 4-Aminobutyraldehyde + NAD+ + H2O <=> 4-Aminobutanoate + NADH + H+ (R02549, EC 1.2.1.3). Catalysed by aldehyde dehydrogenase (NAD+): HS7_10320.
3,4-Dihydroxymandelaldehyde <=> 3,4-Dihydroxyphenylethyleneglycol. 3,4-Dihydroxyphenylethyleneglycol + NAD+ <=> 3,4-Dihydroxymandelaldehyde + NADH + H+ (R04880, EC 1.1.1.1). Catalysed by alcohol dehydrogenase, propanol-preferring: adhB.
L-Glutamate 5-semialdehyde <=> L-Glutamate. L-Glutamate 5-semialdehyde + NAD+ + H2O <=> L-Glutamate + NADH + H+ (R00245, EC 1.2.1.88). Catalysed by 1-pyrroline-5-carboxylate dehydrogenase: rocA.
Lactose <=> alpha-D-Glucose + D-Galactose. Lactose + H2O <=> alpha-D-Glucose + D-Galactose (R01678, EC 3.2.1.23). Catalysed by beta-galactosidase: HS7_14890.
sn-Glycerol 3-phosphate <=> Glycerone phosphate. sn-Glycerol 3-phosphate + FAD <=> Glycerone phosphate + FADH2 (R00848, EC 1.1.5.3). Catalysed by glycerol-3-phosphate dehydrogenase subunit C: HS7_02110.
N-Acetyl-D-glucosamine 6-phosphate <=> D-Glucosamine 6-phosphate. N-Acetyl-D-glucosamine 6-phosphate + H2O <=> D-Glucosamine 6-phosphate + Acetate (R02059, EC 3.5.1.25). Catalysed by N-acetylglucosamine-6-phosphate deacetylase: HS7_03890.
D-Glucose 6-phosphate <=> D-Fructose 6-phosphate (R00771, EC 5.3.1.9). Catalysed by glucose/mannose-6-phosphate isomerase: HS7_03650.
D-Glucose 6-phosphate <=> 1D-myo-Inositol 3-phosphate (R07324, EC 5.5.1.4). Catalysed by myo-inositol-1-phosphate synthase: HS7_08770, HS7_18900.
Lactosylceramide <=> Glucosylceramide. Lactosylceramide + H2O <=> Glucosylceramide + D-Galactose (R03355, EC 3.2.1.23). Catalysed by beta-galactosidase: HS7_14890.
Glutathione <=> Cys-Gly. Glutathione + H2O <=> Cys-Gly + L-Glutamate (R00494, EC 3.4.19.13). Catalysed by gamma-glutamyltranspeptidase / glutathione hydrolase: HS7_03630.
Cys-Gly <=> Glycine + L-Cysteine. Cys-Gly + H2O <=> L-Cysteine + Glycine (R00899, EC 3.4.11.2). Catalysed by aminopeptidase N: HS7_13470.
Glutathione <=> (5-L-Glutamyl)-L-amino acid. Glutathione + L-Amino acid <=> Cys-Gly + (5-L-Glutamyl)-L-amino acid (R01262, EC 2.3.2.2). Catalysed by gamma-glutamyltranspeptidase / glutathione hydrolase: HS7_03630.
R-S-Glutathione <=> R-S-Cysteinylglycine. R-S-Glutathione + H2O <=> R-S-Cysteinylglycine + L-Glutamate (R03916, EC 2.3.2.2). Catalysed by gamma-glutamyltranspeptidase / glutathione hydrolase: HS7_03630.
R-S-Cysteinylglycine <=> S-Substituted L-cysteine. R-S-Cysteinylglycine + H2O <=> S-Substituted L-cysteine + Glycine (R04951, EC 3.4.11.2). Catalysed by aminopeptidase N: HS7_13470.
Peptide <=> L-Proline. Peptide + H2O <=> L-Proline + Peptide (R00135, EC 3.4.11.5). Catalysed by proline iminopeptidase: HS7_10760.
L-Asparagine <=> L-Aspartate. L-Asparagine + H2O <=> L-Aspartate + Ammonia (R00485, EC 3.5.1.1). Catalysed by L-asparaginase / beta-aspartyl-peptidase: HS7_16900.
ITP <=> IMP. ITP + H2O <=> IMP + Diphosphate (R00720, EC 3.6.1.66). Catalysed by XTP/dITP diphosphohydrolase: HS7_06540.
ITP <=> IDP. ATP + IDP <=> ADP + ITP (R00722, EC 2.7.4.6). Catalysed by nucleoside-diphosphate kinase: HS7_06790.
Ethanol <=> Acetaldehyde. Ethanol + NAD+ <=> Acetaldehyde + NADH + H+ (R00754, EC 1.1.1.1). Catalysed by alcohol dehydrogenase, propanol-preferring: adhB.
D-Sorbitol <=> D-Fructose. D-Sorbitol + NAD+ <=> D-Fructose + NADH + H+ (R00875, EC 1.1.1.14). Catalysed by L-iditol 2-dehydrogenase: HS7_04150.
Dolichyl phosphate D-mannose <=> GDP-mannose + Dolichyl phosphate. GDP-mannose + Dolichyl phosphate <=> GDP + Dolichyl phosphate D-mannose (R01009, EC 2.4.1.83). Catalysed by dolichol-phosphate mannosyltransferase: HS7_03130.
D-Ribose <=> D-Ribose 5-phosphate. ATP + D-Ribose <=> ADP + D-Ribose 5-phosphate (R01051, EC 2.7.1.15). Catalysed by ribokinase: HS7_01780, HS7_15970.
ADP-ribose <=> D-Ribose 5-phosphate. ADP-ribose + H2O <=> AMP + D-Ribose 5-phosphate (R01054, EC 3.6.1.13, 3.6.1.-). Catalysed by ADP-ribose diphosphatase: HS7_05170.
Cob(I)alamin <=> Cobamide coenzyme. ATP + Cob(I)alamin <=> Triphosphate + Cobamide coenzyme (R01492, EC 2.5.1.17). Catalysed by cob(I)alamin adenosyltransferase: HS7_18360.
O-Acetyl-L-homoserine <=> L-Homocysteine. O-Acetyl-L-homoserine + Thiosulfate + Thioredoxin + H+ <=> L-Homocysteine + Sulfite + Thioredoxin disulfide + Acetate (R02026). Catalysed by cystathionine gamma-synthase: HS7_16730.
Imidazole-4-acetaldehyde <=> Imidazole-4-acetate. Imidazole-4-acetaldehyde + NAD+ + H2O <=> Imidazole-4-acetate + NADH + H+ (R04065, EC 1.2.1.3). Catalysed by aldehyde dehydrogenase (NAD+): HS7_10320.
Nicotinamide D-ribonucleotide <=> NAD+. ATP + Nicotinamide D-ribonucleotide <=> Diphosphate + NAD+ (R00137, EC 2.7.7.1). Catalysed by nicotinamide-nucleotide adenylyltransferase: HS7_07870.
Deoxycytidine <=> Deoxyuridine. Deoxycytidine + H2O <=> Deoxyuridine + Ammonia (R02485, EC 3.5.4.5). Catalysed by cytidine deaminase: cdd.
beta-D-Fructose 6-phosphate <=> alpha-D-Glucose 6-phosphate. alpha-D-Glucose 6-phosphate <=> beta-D-Fructose 6-phosphate (R02740, EC 5.3.1.9). Catalysed by glucose/mannose-6-phosphate isomerase: HS7_03650.
2-Deoxy-D-ribose 5-phosphate <=> Deoxyribose. 2-Deoxy-D-ribose 5-phosphate + ADP <=> Deoxyribose + ATP (R02750, EC 2.7.1.15). Catalysed by ribokinase: HS7_01780, HS7_15970.
3-Oxoacyl-[acyl-carrier protein] <=> (3R)-3-Hydroxyacyl-[acyl-carrier protein]. (3R)-3-Hydroxyacyl-[acyl-carrier protein] + NADP+ <=> 3-Oxoacyl-[acyl-carrier protein] + NADPH + H+ (R02767, EC 1.1.1.100). Catalysed by 3-oxoacyl-[acyl-carrier protein] reductase: fabG_1, HS7_04330, HS7_07270, HS7_11210, fabG_3.
XTP <=> Xanthosine 5'-phosphate. XTP + H2O <=> Xanthosine 5'-phosphate + Diphosphate (R02720, EC 3.6.1.66). Catalysed by XTP/dITP diphosphohydrolase: HS7_06540.
O-Acetyl-L-homoserine <=> L-Cystathionine. O-Acetyl-L-homoserine + L-Cysteine <=> L-Cystathionine + Acetate (R03217, EC 2.5.1.48). Catalysed by cystathionine gamma-synthase: HS7_16730.
4-Trimethylammoniobutanal <=> 4-Trimethylammoniobutanoate. 4-Trimethylammoniobutanal + NAD+ + H2O <=> 4-Trimethylammoniobutanoate + NADH + H+ (R03283, EC 1.2.1.3). Catalysed by aldehyde dehydrogenase (NAD+): HS7_10320.
3-Hydroxyphenylacetate <=> 3,4-Dihydroxyphenylacetate. 3-Hydroxyphenylacetate + Oxygen + NADH + H+ <=> 3,4-Dihydroxyphenylacetate + NAD+ + H2O (R03299, EC 1.14.14.9). Catalysed by 4-hydroxyphenylacetate 3-monooxygenase: HS7_01940.
Carbamate <=> Carbamoyl phosphate. ATP + Carbamate <=> ADP + Carbamoyl phosphate (R01395, EC 6.3.5.5). Catalysed by carbamoyl-phosphate synthase large subunit: HS7_08420; carbamoyl-phosphate synthase small subunit: HS7_08430.
Glutaminyl-tRNA <=> L-Glutamyl-tRNA(Gln). Glutaminyl-tRNA + L-Glutamate + Orthophosphate + ADP <=> L-Glutamyl-tRNA(Gln) + L-Glutamine + ATP + H2O (R03905, EC 6.3.5.7). Catalysed by aspartyl-tRNA(Asn)/glutamyl-tRNA(Gln) amidotransferase subunit A: HS7_19260, HS7_19670; aspartyl-tRNA(Asn)/glutamyl-tRNA(Gln) amidotransferase subunit B: HS7_07020; aspartyl-tRNA(Asn)/glutamyl-tRNA(Gln) amidotransferase subunit C: HS7_19250; glutamyl-tRNA(Gln) amidotransferase subunit E: HS7_20180; glutamyl-tRNA(Gln) amidotransferase subunit D: HS7_20170.
2-Hydroxyglutarate <=> 2-Hydroxyglutaryl-CoA. Acetyl-CoA + 2-Hydroxyglutarate <=> Acetate + 2-Hydroxyglutaryl-CoA (R04000, EC 2.8.3.12). Catalysed by glutaconate CoA-transferase, subunit A: HS7_03990; glutaconate CoA-transferase, subunit B: HS7_04000.
3-Hydroxyisovaleryl-CoA <=> 3-Methylcrotonyl-CoA. 3-Hydroxyisovaleryl-CoA <=> 3-Methylcrotonyl-CoA + H2O (R04137, EC 4.2.1.17). Catalysed by enoyl-CoA hydratase: HS7_15890.
(2S,3S)-3-Hydroxy-2-methylbutanoyl-CoA <=> 2-Methylbut-2-enoyl-CoA. (2S,3S)-3-Hydroxy-2-methylbutanoyl-CoA <=> 2-Methylbut-2-enoyl-CoA + H2O (R04204, EC 4.2.1.17). Catalysed by enoyl-CoA hydratase: HS7_15890.
2-Methylbut-2-enoyl-CoA <=> (S)-2-Methylbutanoyl-CoA. (S)-2-Methylbutanoyl-CoA + Acceptor <=> 2-Methylbut-2-enoyl-CoA + Reduced acceptor (R03172, EC 1.3.8.7). Catalysed by acyl-CoA dehydrogenase: HS7_15760.
5-Hydroxyindoleacetaldehyde <=> 5-Hydroxyindoleacetate. 5-Hydroxyindoleacetaldehyde + NAD+ + H2O <=> 5-Hydroxyindoleacetate + H+ + NADH (R04903, EC 1.2.1.3). Catalysed by aldehyde dehydrogenase (NAD+): HS7_10320.
L-Selenocysteine <=> L-Selenocystathionine. O-Phosphorylhomoserine + L-Selenocysteine <=> L-Selenocystathionine + Orthophosphate (R04944, EC 2.5.1.48). Catalysed by cystathionine gamma-synthase: HS7_16730.
Selenohomocysteine <=> L-Selenomethionine. Selenohomocysteine + 5-Methyltetrahydropteroyltri-L-glutamate <=> L-Selenomethionine + Tetrahydropteroyltri-L-glutamate (R09365, EC 2.1.1.14). Catalysed by 5-methyltetrahydropteroyltriglutamate--homocysteine methyltransferase: HS7_05950, HS7_05960.
L-Selenomethionine <=> Selenomethionyl-tRNA(Met). ATP + L-Selenomethionine + tRNA(Met) <=> AMP + Diphosphate + Selenomethionyl-tRNA(Met) (R04773, EC 6.1.1.10). Catalysed by methionyl-tRNA synthetase: HS7_08600.
L-Selenocysteine <=> L-Selenocystathionine. O-Succinyl-L-homoserine + L-Selenocysteine <=> L-Selenocystathionine + Succinate (R04946, EC 2.5.1.48). Catalysed by cystathionine gamma-synthase: HS7_16730.
D-Urobilinogen <=> Bilirubin beta-diglucuronide. Bilirubin beta-diglucuronide + 2 H2O + 3 Reduced acceptor <=> D-Urobilinogen + 2 D-Glucuronate + 3 Acceptor (R04979, EC 3.2.1.31). Catalysed by beta-glucuronidase: HS7_14610.
trans-3-Chloroacrylic acid <=> trans-3-Chloroallyl aldehyde. trans-3-Chloroallyl aldehyde + H2O <=> trans-3-Chloroacrylic acid + 2 H+ (R05237, EC 1.2.1.3). Catalysed by aldehyde dehydrogenase (NAD+): HS7_10320.
trans-3-Chloroallyl aldehyde <=> trans-3-Chloro-2-propene-1-ol. trans-3-Chloro-2-propene-1-ol + NAD+ <=> trans-3-Chloroallyl aldehyde + NADH + H+ (R05233, EC 1.1.1.1). Catalysed by alcohol dehydrogenase, propanol-preferring: adhB.
cis-3-Chloroacrylic acid <=> cis-3-Chloroallyl aldehyde. cis-3-Chloroallyl aldehyde + H2O <=> cis-3-Chloroacrylic acid + 2 H+ (R05238, EC 1.2.1.3). Catalysed by aldehyde dehydrogenase (NAD+): HS7_10320.
cis-3-Chloroallyl aldehyde <=> cis-3-Chloro-2-propene-1-ol. cis-3-Chloro-2-propene-1-ol + NAD+ <=> cis-3-Chloroallyl aldehyde + NADH + H+ (R05234, EC 1.1.1.1). Catalysed by alcohol dehydrogenase, propanol-preferring: adhB.
Chloroacetic acid <=> Chloroacetaldehyde. Chloroacetaldehyde + NAD+ + H2O <=> Chloroacetic acid + NADH + H+ (R05286, EC 1.2.1.3). Catalysed by aldehyde dehydrogenase (NAD+): HS7_10320.
cis-2-Chloro-4-carboxymethylenebut-2-en-1,4-olide <=> 2-Chloromaleylacetate. cis-2-Chloro-4-carboxymethylenebut-2-en-1,4-olide + H2O <=> 2-Chloromaleylacetate (R05511, EC 3.1.1.45). Catalysed by carboxymethylenebutenolidase: HS7_00690.
(R)-Lipoate <=> Lipoyl-AMP. ATP + (R)-Lipoate <=> Diphosphate + Lipoyl-AMP (R07770, EC 6.3.1.20). Catalysed by lipoate---protein ligase: HS7_01220, HS7_05540, HS7_05550.
4-Fluoromuconolactone <=> 2-Maleylacetate. 4-Fluoromuconolactone + H2O <=> 2-Maleylacetate + Hydrofluoric acid (R08121, EC 3.1.1.45). Catalysed by carboxymethylenebutenolidase: HS7_00690.
(R)-Lipoate <=> Enzyme N6-(lipoyl)lysine. ATP + (R)-Lipoate + [Lipoyl-carrier protein]-L-lysine <=> Protein N6-(lipoyl)lysine + AMP + Diphosphate (R11143, EC 6.3.1.20). Catalysed by lipoate---protein ligase: HS7_01220, HS7_05540, HS7_05550.
(R)-Lipoate <=> Lipoylprotein. ATP + (R)-Lipoate + Glycine cleavage system H <=> Lipoylprotein + AMP + Diphosphate (R12433, EC 6.3.1.20). Catalysed by lipoate---protein ligase: HS7_01220, HS7_05540, HS7_05550.
Dihydrolipoate <=> Dihydrolipoyl-AMP. ATP + Dihydrolipoate <=> Dihydrolipoyl-AMP + Diphosphate (R12434). Catalysed by lipoate---protein ligase: HS7_01220, HS7_05540, HS7_05550.

## Other genes on the map
HS7_04600: plasma-membrane proton-efflux P-type ATPase [K01535; EC 7.1.2.1]
HS7_08560: ATP synthase subunit A [K02117; EC 7.1.2.2, 7.2.2.1]
HS7_08550: V-type ATP synthase subunit B [K02118]
HS7_08540: V-type ATP synthase subunit D [K02120]
HS7_08570: hypothetical protein [K02121]
HS7_08580: ATP synthase subunit F [K02122]
HS7_08590: ATP synthase subunit I [K02123]
HS7_08520: ATP synthase subunit K [K02124]
HS7_02470: FAD-dependent oxidoreductase [K03885; EC 1.6.5.9]
HS7_10410: FAD-dependent oxidoreductase [K03885; EC 1.6.5.9]
HS7_04140: quinol oxidase [K16936; EC 1.8.5.2]
HS7_04130: quinol oxidase [K16937; EC 1.8.5.2]
HS7_01620: hypothetical protein [K24007]
HS7_01660: cytochrome b [K24008]
HS7_01650: cytochrome b6 [K24009; EC 7.1.1.4]
HS7_01640: quinol oxidase subunit 2 [K24010; EC 7.1.1.4]

## Modules complete in this genome
Tryptophan biosynthesis, chorismate => tryptophan (M00023)
C10-C20 isoprenoid biosynthesis, bacteria (M00364)
C10-C20 isoprenoid biosynthesis, archaea (M00365)
De novo pyrimidine biosynthesis, glutamine (+ PRPP) => UMP (M00051)
Pyrimidine ribonucleotide biosynthesis, UMP => UDP/UTP,CDP/CTP (M00052)
Non-phosphorylative Entner-Doudoroff pathway, gluconate/galactonate => glycerate (M00309)
beta-Oxidation, acyl-CoA synthesis (M00086)
Succinate dehydrogenase, prokaryotes (M00149)
Citrate cycle, first carbon oxidation, oxaloacetate => 2-oxoglutarate (M00010)
Citrate cycle, second carbon oxidation, 2-oxoglutarate => oxaloacetate (M00011)
Glycolysis, core module involving three-carbon compounds (M00002)
PRPP biosynthesis, ribose-5P => PRPP (M00005)
Citrate cycle (TCA cycle, Krebs cycle) (M00009)
Threonine biosynthesis, aspartate => homoserine => threonine (M00018)
C5 isoprenoid biosynthesis, mevalonate pathway (M00095)
Lycopene biosynthesis, geranylgeranyl-PP => lycopene (M00097)
Glycine cleavage system (M00621)
Semi-phosphorylative Entner-Doudoroff pathway, gluconate/galactonate => glycerate-3P (M00633)
Pentose phosphate pathway, archaea, fructose-6P => ribose-5P (M00580)
Pyruvate oxidation, pyruvate => acetyl-CoA (M00307)
dTDP-L-Rha biosynthesis, Glc-1P => dTDP-L-Rha (M00793)
Molybdenum cofactor biosynthesis, GTP => molybdenum cofactor (M00880)
UDP-GlcNAc biosynthesis, prokaryotes, Fru-6P => UDP-GlcNAc (M00909)
Pyridoxal phosphate biosynthesis, R5P + glyceraldehyde-3P + glutamine => pyridoxal-P (M00916)
UDP-GalNAc biosynthesis, Fru-6P => UDP-GalNAc (M01002)
GDP-Man biosynthesis, Fru-6P => GDP-Man (M01000)
Sulfur reduction, sulfur => sulfide (M00986)

## Related pathways
Glycolysis / Gluconeogenesis; Citrate cycle (TCA cycle); Pentose phosphate pathway; Pentose and glucuronate interconversions; Fructose and mannose metabolism; Galactose metabolism; Ascorbate and aldarate metabolism; Fatty acid biosynthesis; Fatty acid degradation; Ubiquinone and other terpenoid-quinone biosynthesis; Oxidative phosphorylation; Arginine biosynthesis; Purine metabolism; Pyrimidine metabolism; Alanine, aspartate and glutamate metabolism; Glycine, serine and threonine metabolism; Monobactam biosynthesis; Cysteine and methionine metabolism; Valine, leucine and isoleucine degradation; Lysine biosynthesis; Lysine degradation; Arginine and proline metabolism; Histidine metabolism; Tyrosine metabolism; Phenylalanine metabolism; Chlorocyclohexane and chlorobenzene degradation; Benzoate degradation; Fluorobenzoate degradation; Tryptophan metabolism; Phenylalanine, tyrosine and tryptophan biosynthesis; Novobiocin biosynthesis; beta-Alanine metabolism; Selenocompound metabolism; Cyanoamino acid metabolism; Glutathione metabolism; Starch and sucrose metabolism; Other glycan degradation; Amino sugar and nucleotide sugar metabolism; Streptomycin biosynthesis; Polyketide sugar unit biosynthesis; Acarbose and validamycin biosynthesis; Teichoic acid biosynthesis; Glycerolipid metabolism; Inositol phosphate metabolism; Glycerophospholipid metabolism; alpha-Linolenic acid metabolism; Pyruvate metabolism; Toluene degradation; Chloroalkane and chloroalkene degradation; Naphthalene degradation; Aminobenzoate degradation; Glyoxylate and dicarboxylate metabolism; Propanoate metabolism; Butanoate metabolism; C5-Branched dibasic acid metabolism; One carbon pool by folate; Methane metabolism; Carbon fixation by Calvin cycle; Other carbon fixation pathways; Thiamine metabolism; Riboflavin metabolism; Vitamin B6 metabolism; Nicotinate and nicotinamide metabolism; Pantothenate and CoA biosynthesis; Biotin metabolism; Lipoic acid metabolism; Folate biosynthesis; Porphyrin metabolism; Terpenoid backbone biosynthesis; Carotenoid biosynthesis; Pinene, camphor and geraniol degradation; Nitrogen metabolism; Sulfur metabolism
